Pentose and glucuronate interconversions in Streptococcus agalactiae STIR CD 17
Subsystem of AGORA2 Streptococcus agalactiae STIR CD 17, a genome-scale metabolic model of Streptococcus agalactiae STIR CD 17, version 2.01. It holds 9 reactions and 7 genes.

1. L-arabinitol:NADP oxidoreductase, EC 1.1.1.21
   L-arabinitol + Nicotinamide adenine dinucleotide phosphate <=> L-arabinose + proton + Nicotinamide adenine dinucleotide phosphate - reduced  (cytosol)
   Genes: M3M_RS15440

2. GDP-L-galactose phosphorylase irreversible
   hydrogenphosphate + GDP-L-galactose => D-galactopyranose 1-phosphate + GDP + proton  (cytosol)

3. glucuronate isomerase (D-glucuronate), EC 5.3.1.12
   D-glucuronate <=> D-Fructuronate  (cytosol)
   Genes: M3M_RS10990

4. Mannonate oxidoreductase, EC 1.1.1.57
   D-Mannonate + Nicotinamide adenine dinucleotide <=> D-Fructuronate + proton + Nicotinamide adenine dinucleotide - reduced  (cytosol)
   Genes: M3M_RS10980

5. glucuronate isomerase (D-galacturonate), EC 5.3.1.12
   D-Galacturonate <=> D-Tagaturonate  (cytosol)
   Genes: M3M_RS10990

6. D-mannonate hydrolyase, EC 4.2.1.8
   D-Mannonate => 2-Dehydro-3-deoxy-D-gluconate + Water  (cytosol)
   Genes: M3M_RS10985

7. 2-dehydro-3-deoxygluconokinase, EC 2.7.1.178, 2.7.1.45
   2-Dehydro-3-deoxy-D-gluconate + ATP => 2-Dehydro-3-deoxy-D-gluconate 6-phosphate + ADP + proton  (cytosol)
   Genes: M3M_RS12145

8. L-ribulose-5-phosphate 3-epimerase, EC 5.1.3.22, 5.-.-.-
   L-Ribulose 5-phosphate <=> L-Xylulose 5-phosphate  (cytosol)
   Genes: 1097670.3.385_38.peg

9. L-ribulose-phosphate 4-epimerase, EC 5.1.3.4
   L-Ribulose 5-phosphate <=> D-xylulose 5-phosphate(2-)  (cytosol)
   Genes: M3M_RS12360